Ether lipid metabolism in Firmicutes bacterium CAG:194 (metagenomic species pangenome msp_0168)
Subsystem of Gut microbiome atlas model msp_0168, a genome-scale metabolic model of Firmicutes bacterium CAG:194 (metagenomic species pangenome msp_0168). It holds 4 reactions.
The model file names no subsystems; reactions are grouped by the subsystem or pathway that their identifiers have in BiGG, VMH, KEGG or MetaCyc, so a group may be only a fragment of its pathway.

- H2O + 2-Acetyl-1-alkyl-sn-glycero-3-phosphocholine => Acetate + H+ + 1-Alkyl-sn-glycero-3-phosphocholine in the cytosol. 1-Alkyl-2-acetyl-sn-glycero-3-phosphocholine acetohydrolase (EC 3.1.1.47), no gene assigned.
- Acyl-CoA + 1-Alkyl-sn-glycero-3-phosphate => CoA + 2-Acyl-1-alkyl-sn-glycero-3-phosphate in the cytosol. Acetyl-CoA:1-alkyl-sn-glycero-3-phosphate 2-O-acetyltransferase (EC 2.3.1.51), no gene assigned.
- H2O + Plasmenylethanolamine => Carboxylic acid + H+ + 1-Alkenylglycerophosphoethanolamine in the cytosol. Plasmenylethanolamine 2-acylhydrolase (EC 3.1.1.4), no gene assigned.
- H2O + 1-Radyl-2-acyl-sn-glycero-3-phosphocholine => Carboxylic acid + H+ + 1-Alkyl-sn-glycero-3-phosphocholine in the cytosol. Plasmanylcholine 2-acylhydrolase (EC 3.1.1.4), no gene assigned.